Cardiolipin Biosynthesis CL(18:1(11Z)/20:4(5Z,8Z,11Z,14Z)/22:5(7Z,10Z,13Z,16Z,19Z)/18:1(9Z)) (SMP0070645, PW071661)

Organism: Mus musculus
Category: Metabolic

Summary:
Cardiolipin (CL) is an important component of the inner mitochondrial membrane where it constitutes about 20% of the total lipid composition. It is essential for the optimal function of numerous enzymes that are involved in mitochondrial energy metabolism (Wikipedia). Cardiolipin biosynthesis occurs mainly in the mitochondria, but there also exists an alternative synthesis route for CDP-diacylglycerol that takes place in the endoplasmic reticulum. This second route may supplement this pathway. All membrane-localized enzymes are coloured dark green in the image. First, dihydroxyacetone phosphate (or glycerone phosphate) from glycolysis is used by the cytosolic enzyme glycerol-3-phosphate dehydrogenase [NAD(+)] to synthesize sn-glycerol 3-phosphate. Second, the mitochondrial outer membrane enzyme glycerol-3-phosphate acyltransferase esterifies an acyl-group to the sn-1 position of sn-glycerol 3-phosphate to form 1-acyl-sn-glycerol 3-phosphate (lysophosphatidic acid or LPA). Third, the enzyme 1-acyl-sn-glycerol-3-phosphate acyltransferase converts LPA into phosphatidic acid (PA or 1,2-diacyl-sn-glycerol 3-phosphate) by esterifying an acyl-group to the sn-2 position of the glycerol backbone. PA is then transferred to the inner mitochondrial membrane to continue cardiolipin synthesis. Fourth, magnesium-dependent phosphatidate cytidylyltransferase catalyzes the conversion of PA into CDP-diacylglycerol. Fifth, CDP-diacylglycerol--glycerol-3-phosphate 3-phosphatidyltransferase synthesizes phosphatidylglycerophosphate (PGP). Sixth, phosphatidylglycerophosphatase and protein-tyrosine phosphatase dephosphorylates PGP to form phosphatidylglycerol (PG). Last, cardiolipin synthase catalyzes the synthesis of cardiolipin by transferring a phosphatidyl group from a second CDP-diacylglycerol to PG. It requires a divalent metal cation cofactor.

Steps:
1. NADH + Dihydroxyacetone phosphate + Hydrogen Ion => NAD + Glycerol 3-phosphate; catalyst: Glycerol-3-phosphate dehydrogenase [NAD(+)], cytoplasmic (Gpd1)
2. Glycerol 3-phosphate + cis-Vaccenoyl-CoA => Coenzyme A + LPA(18:1(11Z)/0:0); catalyst: Glycerol-3-phosphate acyltransferase 1, mitochondrial (Gpam)
3. Arachidonyl-CoA + LPA(18:1(11Z)/0:0) => Coenzyme A + PA(18:1(11Z)/20:4(5Z,8Z,11Z,14Z)); catalyst: 1-acyl-sn-glycerol-3-phosphate acyltransferase epsilon (Agpat5)
4. Transport: PA(18:1(11Z)/20:4(5Z,8Z,11Z,14Z)) [Mitochondrial Outer Membrane] => PA(18:1(11Z)/20:4(5Z,8Z,11Z,14Z)) [Mitochondrial Inner Membrane]
5. Cytidine triphosphate + PA(18:1(11Z)/20:4(5Z,8Z,11Z,14Z)) => CDP-DG(18:1(11Z)/20:4(5Z,8Z,11Z,14Z)) + Pyrophosphate; catalyst: Phosphatidate cytidylyltransferase 2 (Cds2); EC 2.7.7.41
6. CDP-DG(18:1(11Z)/20:4(5Z,8Z,11Z,14Z)) + Glycerol 3-phosphate => Cytidine monophosphate + PGP(18:1(11Z)/20:4(5Z,8Z,11Z,14Z)); catalyst: CDP-diacylglycerol--glycerol-3-phosphate 3-phosphatidyltransferase, mitochondrial (Pgs1); EC 2.7.8.5
7. Water + PGP(18:1(11Z)/20:4(5Z,8Z,11Z,14Z)) => PG(18:1(11Z)/20:4(5Z,8Z,11Z,14Z)) + Phosphate; catalyst: Phosphatidylglycerophosphatase and protein-tyrosine phosphatase 1 (Ptpmt1)
8. PG(18:1(11Z)/20:4(5Z,8Z,11Z,14Z)) + CDP-DG(22:5(7Z,10Z,13Z,16Z,19Z)/18:1(9Z)) => Cytidine monophosphate + CL(18:1(11Z)/20:4(5Z,8Z,11Z,14Z)/22:5(7Z,10Z,13Z,16Z,19Z)/18:1(9Z)); catalyst: Cardiolipin synthase (CMP-forming) (Crls1)

Linked pathways:
Glycolysis via Dihydroxyacetone phosphate

Proteins:
Glycerol-3-phosphate acyltransferase 1, mitochondrial (Gpam, Q61586); Phosphatidylglycerophosphatase and protein-tyrosine phosphatase 1 (Ptpmt1, Q66GT5); CDP-diacylglycerol--glycerol-3-phosphate 3-phosphatidyltransferase, mitochondrial (Pgs1, Q8BHF7); Phosphatidate cytidylyltransferase 2 (Cds2, Q99L43); 1-acyl-sn-glycerol-3-phosphate acyltransferase epsilon (Agpat5, Q9D1E8); Cardiolipin synthase (CMP-forming) (Crls1, Q80ZM8); Glycerol-3-phosphate dehydrogenase [NAD(+)], cytoplasmic (Gpd1, P13707)

Metabolites:
Arachidonyl-CoA; CDP-DG(18:1(11Z)/20:4(5Z,8Z,11Z,14Z)); CDP-DG(22:5(7Z,10Z,13Z,16Z,19Z)/18:1(9Z)); CL(18:1(11Z)/20:4(5Z,8Z,11Z,14Z)/22:5(7Z,10Z,13Z,16Z,19Z)/18:1(9Z)); Coenzyme A; Cytidine monophosphate; Cytidine triphosphate; Dihydroxyacetone phosphate; Glycerol 3-phosphate; Hydrogen Ion; LPA(18:1(11Z)/0:0); NAD; NADH; PA(18:1(11Z)/20:4(5Z,8Z,11Z,14Z)); PG(18:1(11Z)/20:4(5Z,8Z,11Z,14Z)); PGP(18:1(11Z)/20:4(5Z,8Z,11Z,14Z)); Phosphate; Pyrophosphate; Water; cis-Vaccenoyl-CoA